One subsystem of R_intestinalis_L182 (cumbof/muODE), a genome-scale metabolic model of an organism or community that the file does not name: 3 reactions and 2 genes.

1. GMP:diphosphate 5-phospho-alpha-D-ribosyltransferase, EC 2.4.2.22
   PRPP + Guanine → PPi + H+ + GMP  (cytosol)

2. Adenine aminohydrolase, EC 3.5.4.2
   H2O + H+ + Adenine → NH3 + HYXN  (cytosol)
   Genes: LR027880_1_1053

3. XMP:pyrophosphate phosphoribosyltransferase, EC 2.4.2.22
   PRPP + XAN → PPi + H+ + XMP  (cytosol)
   Genes: LR027880_1_1936

Genes: LR027880_1_1053, LR027880_1_1936

Subsystem: adenine salvage